One subsystem of AGORA2 Escherichia coli CFT073, a genome-scale metabolic model of Escherichia coli CFT073, version 2.01: 3 reactions and 8 genes.

1. Superoxide Dismutase, EC 1.15.1.1
   2 H+ + 2 superoxide → Hydrogen peroxide + O2  (cytosol)
   Genes: C_RS22965 or (WP_000007283.1 or C_RS09680) or C_RS09630 or WP_001298528.1

2. hydrogen peroxide reductase (thioredoxin), EC 1.11.1.7
   Hydrogen peroxide + Reduced thioredoxin → 2 H2O + Oxidized thioredoxin  (cytosol)
   Genes: C_RS22185

3. Hydrogen-Peroxide:Hydrogen-Peroxide Oxidoreductase Ec:1.11.1.6
   2 Hydrogen peroxide → 2 H2O + O2  (cytosol)
   Genes: (C_RS23160 or C_RS10070) or (C_RS10070 or C_RS23160)

Genes: C_RS22965, WP_000007283.1, C_RS09680, C_RS09630, WP_001298528.1, C_RS22185, C_RS23160, C_RS10070

Subsystem: ROS detoxification